The Consensus Genome-Scale Metabolic Model of Yeast (vttresearch/Comp2GPR): Phosphatidylinositol signaling system
Organism: Saccharomyces cerevisiae S288C
4 reactions and 1 gene.

- 4-diphospho-1D-myo-inositol pentakisphosphate + ATP + H+ → 4,5-bis(diphospho)-1D-myo-inositol tetrakisphosphate + ADP in the cytoplasm. 4PP-IP5 pyrophosphorylation to 4,5-PP2-IP4 (EC 2.7.4.21), encoded by KCS1 [YDR017C]. PMID 17412958. model.S(601,57) curated (PR #222) | model.S(610,57) curated (PR #222)
- ATP + myo-inositol hexakisphosphate → 5-diphospho-1D-myo-inositol pentakisphosphate + ADP in the cytoplasm. 5-diphosphoinositol-1,2,3,4,6-pentakisphosphate synthase (EC 2.7.4.21), encoded by KCS1 [YDR017C]. PMID 11956213. KEGG R09087; MetaNetX MNXR101584. model.S(601,66) curated (PR #222)
- 6-diphospho-1D-myo-inositol pentakisphosphate + ATP + H+ → 5,6-bis(diphospho)-1D-myo-inositol tetrakisphosphate + ADP in the cytoplasm. 6PP-IP5 pyrophosphorylation to 5,6-PP2-IP4 (EC 2.7.4.21), encoded by KCS1 [YDR017C]. PMID 17412958. alternative MetaNetX ID MNXR112453 (PR #220) | alternative KEGG ID R08964 (PR #220) | model.S(601,76) curated (PR #222) | model.S(610,76) curated (PR #222)
- ATP + 2 H+ + myo-inositol 1,3,4,5,6-pentakisphosphate + 2 phosphate → 5,6-bis(diphospho)-1D-myo-inositol tetrakisphosphate + ADP + 2 H2O in the cytoplasm. diphosphoinositol-1,3,4,6-tetrakisphosphate synthase (EC 2.7.4.21), encoded by KCS1 [YDR017C]. PMID 11956213. model.S(601,315) curated (PR #222)